Aminosugar metabolism in Bradyrhizobium yuanmingense CCBAU 05623
Subsystem of AGORA2 Bradyrhizobium yuanmingense CCBAU 05623, a genome-scale metabolic model of Bradyrhizobium yuanmingense CCBAU 05623, version 2.01. It holds 10 reactions and 23 genes.

reaction | equation | compartment | EC | gene rule | PMID
AHEXASE3: Hexosaminidase | N,N-diacetylchitobiose + Water <-> 2 N-acetyl-D-glucosamine | cytosol | 3.2.1.52 | IC58_RS08225 | -
GF6PTA: Glutamine-Fructose-6-Phosphate Transaminase | D-Fructose 6-phosphate + L-glutamine -> D-Glucosamine 6-phosphate + L-glutamate | cytosol | 2.6.1.16 | IC58_RS16660 or IC58_RS29615 | -
UAGDP: UDP-N-Acetylglucosamine Diphosphorylase | N-Acetyl-D-glucosamine 1-phosphate + proton + UTP -> Diphosphate + UDP-N-acetyl-alpha-D-glucosamine(2-) | cytosol | 2.7.7.23 | (IC58_RS16670 or IC58_RS34840) and (IC58_RS34840 or IC58_RS16670) | -
UAG2E: UDP-N-acetylglucosamine 2-epimerase | UDP-N-acetyl-alpha-D-glucosamine(2-) <-> UDP-N-acetyl-D-mannosamine | cytosol | 5.1.3.14 | IC58_RS34860 | -
UAG2EMA: UDP-N-acetyl-D-glucosamine 2-epimerase (Hydrolysis) | Water + UDP-N-acetyl-alpha-D-glucosamine(2-) <-> N-acetyl-D-mannosamine + proton + UDP | cytosol | 3.2.1.183, 5.1.3.14, 5.1.3.7 | IC58_RS34860 | -
ACNAMS: N-acetylneuraminate synthase | N-acetyl-D-mannosamine + Water + Phosphoenolpyruvate -> N-acetylneuraminate + hydrogenphosphate | cytosol | 2.5.1.56, 4.1.3.19 | IC58_RS28865 or IC58_RS28940 | -
CMPSAS: CMP Sialic Acid Synthase | N-acetylneuraminate + CTP -> CMP-N-acetyl-beta-neuraminate(2-) + Diphosphate | cytosol | 2.7.7.43 | IC58_RS28885 or IC58_RS28860 or IC58_RS28945 | -
UAG4E: UDP-N-Acetylglucosamine 4-Epimerase | UDP-N-acetyl-alpha-D-glucosamine(2-) <-> UDP-N-acetyl-D-galactosamine(2-) | cytosol | 5.1.3.7 | IC58_RS14040 or IC58_RS32995 or IC58_RS27515 or IC58_RS21750 or IC58_RS07390 or IC58_RS32560 or IC58_RS28465 or IC58_RS03595 or IC58_RS34830 or IC58_RS21760 | -
UAGAAT: UDP-N-acetylglucosamine acyltransferase | (R)-3-Hydroxytetradecanoyl-[acyl-carrier protein] + UDP-N-acetyl-alpha-D-glucosamine(2-) <-> acyl carrier protein + UDP-3-O-(3-hydroxytetradecanoyl)-N-acetylglucosamine | cytosol | 2.3.1.129 | IC58_RS14140 | -
UAGCVT_r: UDP-N-acetylglucosamine 1-carboxyvinyltransferase (EC 2.5.1.7) | Phosphoenolpyruvate + UDP-N-acetyl-alpha-D-glucosamine(2-) <-> hydrogenphosphate + UDP-N-acetyl-3-O-(1-carboxyvinyl)-D-glucosamine | cytosol | 2.5.1.7 | IC58_RS13420 | -

Genes: IC58_RS28865, IC58_RS28940, IC58_RS08225, IC58_RS28885, IC58_RS28860, IC58_RS28945, IC58_RS16660, IC58_RS29615, IC58_RS34860, IC58_RS14040, IC58_RS32995, IC58_RS27515, IC58_RS21750, IC58_RS07390, IC58_RS32560, IC58_RS28465, IC58_RS03595, IC58_RS34830, IC58_RS21760, IC58_RS14140, IC58_RS13420, IC58_RS16670, IC58_RS34840